Carbohydrates and related molecules in Limosilactobacillus reuteri
Subsystem of Lreu_LTH5448 (Lactobacillus_reuteri_MM41A_GEM), a genome-scale metabolic model of Limosilactobacillus reuteri. It holds 4 reactions and 3 genes.
The model file names no subsystems; reactions are grouped by the subsystem or pathway that their identifiers have in BiGG, VMH, KEGG or MetaCyc, so a group may be only a fragment of its pathway.

1. alcohol dehydrogenase (L-glyceraldehyde to glycerol, NADP) (ALCD19_L), EC 1.1.1.372
   L-Glyceraldehyde + H+ + NADPH <=> Glycerol + NADP+  (cytosol)
   Genes: HN00_RS04335

2. arabinose reductase (ARABRr), EC 1.1.1.2, 1.1.1.21
   L-Arabinose + H+ + NADPH <=> L-Arabinitol + NADP+  (cytosol)
   Genes: HN00_RS04335

3. glucose-1-phosphate phosphodismutase (G1PPDM)
   2 D-Glucose 1-phosphate => D-Glucose 1,6-bisphosphate + D-Glucose  (cytosol)
   Genes: HN00_RS00445

4. B phosphoglucomutase (PGMT_B), EC 5.4.2.6
   Beta D glucose 6 phosphate <=> Beta D Glucose 1 phosphate  (cytosol)
   Genes: HN00_RS00445 or lp_0066_missing

Genes: HN00_RS04335, HN00_RS00445, lp_0066_missing